A KEGG organism pathway
Organism: Methanobrevibacter sp. YE315 (Prokaryotes > Archaea > Methanobacteriota > Methanobrevibacter)
The steps and any description are KEGG's general ones. This genome's genes are matched to them by orthology.

[Reaction sequence 1]
1) UMP <=> UDP. ATP + UMP <=> ADP + UDP (R00158, EC 2.7.4.22). Catalysed by uridylate kinase: TL18_02825.
2) UDP <=> UTP. ATP + UDP <=> ADP + UTP (R00156, EC 2.7.4.6). Catalysed by nucleoside-diphosphate kinase: TL18_06095.
3) UTP => CTP. ATP + UTP + Ammonia <=> ADP + Orthophosphate + CTP (R00571, EC 6.3.4.2). Catalysed by CTP synthase: TL18_05775. Alternatively: ATP + UTP + L-Glutamine + H2O <=> ADP + Orthophosphate + CTP + L-Glutamate (R00573, EC 6.3.4.2). Catalysed by CTP synthase: TL18_05775.
4) CTP <=> CDP. ATP + CDP <=> ADP + CTP (R00570, EC 2.7.4.6). Catalysed by nucleoside-diphosphate kinase: TL18_06095.

[Reaction sequence 2]
1) IMP => N6-(1,2-Dicarboxyethyl)-AMP. GTP + IMP + L-Aspartate <=> GDP + Orthophosphate + N6-(1,2-Dicarboxyethyl)-AMP (R01135, EC 6.3.4.4). Catalysed by adenylosuccinate synthase: TL18_07145.
2) N6-(1,2-Dicarboxyethyl)-AMP => AMP. N6-(1,2-Dicarboxyethyl)-AMP <=> Fumarate + AMP (R01083, EC 4.3.2.2). Catalysed by adenylosuccinate lyase: TL18_10000.
3) AMP <=> ADP. ATP + AMP <=> 2 ADP (R00127, EC 2.7.4.3). Catalysed by adenylate kinase: TL18_07370; adenylate kinase: TL18_01110.
4) ADP <=> ATP. ATP + NDP <=> ADP + Nucleoside triphosphate (R00331, EC 2.7.4.6). Catalysed by nucleoside-diphosphate kinase: TL18_06095.

[Reaction sequence 3 (genes listed for only part of it)]
1) UDP <=> dUDP. Reaction R02018. No gene is listed for this step.
2) dUDP <=> dUTP. ATP + dUDP <=> ADP + dUTP (R02331, EC 2.7.4.6). Catalysed by nucleoside-diphosphate kinase: TL18_06095.
3) dUTP => dUMP. dUTP + H2O <=> dUMP + Diphosphate (R02100, EC 3.6.1.23). Catalysed by dUTP diphosphatase: TL18_01235.
4) dUMP => dTMP. dUMP + 5,10-Methylenetetrahydrofolate <=> Dihydrofolate + dTMP (R02101, EC 2.1.1.45). Catalysed by thymidylate synthase: TL18_04400.
5) dTMP => dTDP. ATP + dTMP <=> ADP + dTDP (R02094, EC 2.7.4.9). Catalysed by dTMP kinase: TL18_02260, TL18_05425.
6) dTDP <=> dTTP. ATP + dTDP <=> ADP + dTTP (R02093, EC 2.7.4.6). Catalysed by nucleoside-diphosphate kinase: TL18_06095.

[Reaction sequence 4 (genes listed for only part of it)]
1) IMP => Xanthosine 5'-phosphate. IMP + NAD+ + H2O <=> Xanthosine 5'-phosphate + NADH + H+ (R01130, EC 1.1.1.205). Catalysed by IMP dehydrogenase: TL18_04045.
2) Xanthosine 5'-phosphate => GMP. ATP + Xanthosine 5'-phosphate + Ammonia <=> AMP + Diphosphate + GMP (R01230, EC 6.3.5.2). Catalysed by GMP synthase (glutamine-hydrolysing): TL18_03285. Alternatively: ATP + Xanthosine 5'-phosphate + L-Glutamine + H2O <=> AMP + Diphosphate + GMP + L-Glutamate (R01231, EC 6.3.5.2). Catalysed by GMP synthase (glutamine-hydrolysing): TL18_03285.
3) GMP <=> GDP. Reaction R00332. No gene is listed for this step.
4) GDP <=> GTP. ATP + GDP <=> ADP + GTP (R00330, EC 2.7.4.6). Catalysed by nucleoside-diphosphate kinase: TL18_06095.

[Reaction sequence 5 (genes listed for only part of it)]
1) ADP => dADP. Reaction R02017. No gene is listed for this step.
2) dADP <=> dATP. ATP + dADP <=> ADP + dATP (R01137, EC 2.7.4.6). Catalysed by nucleoside-diphosphate kinase: TL18_06095.
3) New starting compound: GDP => dGDP. Reaction R02019. No gene is listed for this step.
4) dGDP <=> dGTP. ATP + dGDP <=> ADP + dGTP (R01857, EC 2.7.4.6). Catalysed by nucleoside-diphosphate kinase: TL18_06095.
5) New starting compound: CDP => dCDP. Reaction R02024. No gene is listed for this step.
6) dCDP <=> dCTP. ATP + dCDP <=> ADP + dCTP (R02326, EC 2.7.4.6). Catalysed by nucleoside-diphosphate kinase: TL18_06095.
7) New starting compound: UDP <=> dUDP. Reaction R02018. No gene is listed for this step.
8) dUDP <=> dUTP. Reaction R02331 (TL18_06095), as in step 2 of reaction sequence 3.

[Further reactions]
* IMP => Inosine. IMP + H2O <=> Inosine + Orthophosphate (R01126, EC 3.1.3.5). Catalysed by 5'/3'-nucleotidase: TL18_04990, TL18_10380.
* AMP => Adenosine. AMP + H2O <=> Adenosine + Orthophosphate (R00183, EC 3.1.3.5). Catalysed by 5'/3'-nucleotidase: TL18_04990, TL18_10380.
* GMP => Guanosine. GMP + H2O <=> Guanosine + Orthophosphate (R01227, EC 3.1.3.5). Catalysed by 5'/3'-nucleotidase: TL18_04990, TL18_10380.
* Adenine <=> AMP. AMP + Diphosphate <=> Adenine + 5-Phospho-alpha-D-ribose 1-diphosphate (R00190, EC 2.4.2.7). Catalysed by adenine phosphoribosyltransferase: TL18_00640.
* Adenine => Hypoxanthine. Adenine + H2O <=> Hypoxanthine + Ammonia (R01244, EC 3.5.4.2). Catalysed by adenine deaminase: TL18_08465.
* dGMP => Deoxyguanosine. dGMP + H2O <=> Deoxyguanosine + Orthophosphate (R01968, EC 3.1.3.5). Catalysed by 5'/3'-nucleotidase: TL18_04990, TL18_10380.
* Cytosine => Uracil. Cytosine + H2O <=> Uracil + Ammonia (R00974, EC 3.5.4.1). Catalysed by cytosine/creatinine deaminase: TL18_00830.
* Uracil => UMP. UMP + Diphosphate <=> Uracil + 5-Phospho-alpha-D-ribose 1-diphosphate (R00966, EC 2.4.2.9). Catalysed by uracil phosphoribosyltransferase: upp (TL18_03545).
* UMP => Uridine. UMP + H2O <=> Uridine + Orthophosphate (R00963, EC 3.1.3.5). Catalysed by 5'/3'-nucleotidase: TL18_04990, TL18_10380.
* CMP => Cytidine. CMP + H2O <=> Cytidine + Orthophosphate (R00511, EC 3.1.3.5). Catalysed by 5'/3'-nucleotidase: TL18_04990, TL18_10380.
* Cytidine => CMP. ATP + Cytidine <=> ADP + CMP (R00513, EC 2.7.1.213). Catalysed by nucleoside kinase: TL18_00860.
* CMP <=> CDP. ATP + CMP <=> ADP + CDP (R00512, EC 2.7.4.25). Catalysed by CMP/dCMP kinase: TL18_07355.
* dCMP => dUMP. dCMP + H2O <=> dUMP + Ammonia (R01663, EC 3.5.4.12). Catalysed by dCMP deaminase: TL18_10135.
* dUMP => dUDP. ATP + dUMP <=> ADP + dUDP (R02098, EC 2.7.4.9). Catalysed by dTMP kinase: TL18_02260, TL18_05425.
* dUMP => Deoxyuridine. dUMP + H2O <=> Deoxyuridine + Orthophosphate (R02102, EC 3.1.3.5). Catalysed by 5'/3'-nucleotidase: TL18_04990, TL18_10380.
* dCMP => Deoxycytidine. dCMP + H2O <=> Deoxycytidine + Orthophosphate (R01664, EC 3.1.3.5). Catalysed by 5'/3'-nucleotidase: TL18_04990, TL18_10380.
* dCMP <=> dCDP. ATP + dCMP <=> ADP + dCDP (R01665, EC 2.7.4.25). Catalysed by CMP/dCMP kinase: TL18_07355.
* dCTP => dUTP. dCTP + H2O <=> dUTP + Ammonia (R02325, EC 3.5.4.13). Catalysed by dCTP deaminase: TL18_02905.
* dTMP => Thymidine. dTMP + H2O <=> Thymidine + Orthophosphate (R01569, EC 3.1.3.5). Catalysed by 5'/3'-nucleotidase: TL18_04990, TL18_10380.
* Inosine <=> IMP. ATP + Inosine <=> ADP + IMP (R01131, EC 2.7.1.73). Catalysed by nucleoside kinase: TL18_00860.
* Xanthosine 5'-phosphate => Xanthosine. Xanthosine 5'-phosphate + H2O <=> Xanthosine + Orthophosphate (R02719, EC 3.1.3.5). Catalysed by 5'/3'-nucleotidase: TL18_04990, TL18_10380.
* ATP => dATP. ATP + Formate <=> dATP + CO2 + H2O (R11634, EC 1.1.98.6). Catalysed by ribonucleoside-triphosphate reductase (formate): TL18_00810.
* GTP => dGTP. GTP + Formate <=> dGTP + CO2 + H2O (R11633, EC 1.1.98.6). Catalysed by ribonucleoside-triphosphate reductase (formate): TL18_00810.
* UTP => dUTP. UTP + Formate <=> dUTP + CO2 + H2O (R11635, EC 1.1.98.6). Catalysed by ribonucleoside-triphosphate reductase (formate): TL18_00810.
* CTP => dCTP. CTP + Formate <=> dCTP + CO2 + H2O (R11636, EC 1.1.98.6). Catalysed by ribonucleoside-triphosphate reductase (formate): TL18_00810.
* Guanosine <=> GMP. ATP + Guanosine <=> ADP + GMP (R01228, EC 2.7.1.73). Catalysed by nucleoside kinase: TL18_00860.
* XTP => Xanthosine 5'-phosphate. XTP + H2O <=> Xanthosine 5'-phosphate + Diphosphate (R02720, EC 3.6.1.66). Catalysed by XTP/dITP diphosphohydrolase: TL18_10240.
* dIDP <=> dITP. ATP + dIDP <=> ADP + dITP (R03530, EC 2.7.4.6). Catalysed by nucleoside-diphosphate kinase: TL18_06095.
* dITP => 2'-Deoxyinosine 5'-phosphate. dITP + H2O <=> 2'-Deoxyinosine 5'-phosphate + Diphosphate (R03531, EC 3.6.1.66). Catalysed by XTP/dITP diphosphohydrolase: TL18_10240.
* 2'-Deoxyinosine 5'-phosphate => Deoxyinosine. 2'-Deoxyinosine 5'-phosphate + H2O <=> Deoxyinosine + Orthophosphate (R12958, EC 3.1.3.5). Catalysed by 5'/3'-nucleotidase: TL18_04990, TL18_10380.
* IDP <=> ITP. ATP + IDP <=> ADP + ITP (R00722, EC 2.7.4.6). Catalysed by nucleoside-diphosphate kinase: TL18_06095.
* dAMP <=> dADP. ATP + dAMP <=> ADP + dADP (R01547, EC 2.7.4.3). Catalysed by adenylate kinase: TL18_07370; adenylate kinase: TL18_01110.
* dAMP => Deoxyadenosine. dAMP + H2O <=> Deoxyadenosine + Orthophosphate (R02088, EC 3.1.3.5). Catalysed by 5'/3'-nucleotidase: TL18_04990, TL18_10380.

The pathway described above: Nucleotide metabolism - Methanobrevibacter sp. YE315
KEGG pathway meye01232
Class: Pathway map

[Modules complete in this genome]
* Adenine ribonucleotide biosynthesis, IMP => ADP,ATP (M00049)
* Pyrimidine ribonucleotide biosynthesis, UMP => UDP/UTP,CDP/CTP (M00052)
